One subsystem of AGORA 1.03 Streptococcus dysgalactiae subsp. dysgalactiae ATCC 27957, a genome-scale metabolic model of Streptococcus dysgalactiae subsp. dysgalactiae ATCC 27957: 12 reactions and 8 genes.

- dCMP + H2O + H+ <-> dUMP + Ammonium in the cytosol. DCMP Deaminase (EC 3.5.4.12), encoded by g.2862.peg.1484.
- dUMP + H2O -> Deoxyuridine + phosphate in the cytosol. 5-Nucleotidase (dUMP) (EC 3.1.3.5, 3.1.3.89), encoded by g.2862.peg.2202.
- dCTP + 2 H2O -> dUMP + Ammonium + Diphosphate in the cytosol. dCTP aminohydrolase (dUMP-forming), encoded by g.2862.peg.790.
- dUTP + H2O -> dUMP + H+ + Diphosphate in the cytosol. DUTP Diphosphatase (EC 3.6.1.-, 3.6.1.23, 3.6.1.9), encoded by g.2862.peg.1201 or g.2862.peg.1424.
- H2O + UMP -> phosphate + Uridine in the cytosol. 5-Nucleotidase (UMP) (EC 3.1.3.5), encoded by g.2862.peg.2202.
- phosphate + Uridine <-> alpha-D-Ribose 1-phosphate + uracil in the cytosol. Pyrimidine-Nucleoside Phosphorylase (Uracil) (EC 2.4.2.2, 2.4.2.3), encoded by g.2862.peg.517 or g.2862.peg.87.
- cytosine + alpha-D-Ribose 1-phosphate <-> Cytidine + phosphate in the cytosol. pyrimidine nucleoside phosphorylase cytosine, encoded by g.2862.peg.517.
- Cytidine + H2O + H+ -> Ammonium + Uridine in the cytosol. Cytidine Deaminase (EC 3.5.4.5), encoded by g.2862.peg.790 or g.2862.peg.927.
- dCMP + H2O -> Deoxycytidine + phosphate in the cytosol. 5-Nucleotidase (dCMP) (EC 3.1.3.5, 3.1.3.89), encoded by g.2862.peg.2202.
- Deoxycytidine + H2O + H+ -> Deoxyuridine + Ammonium in the cytosol. Deoxycytidine Deaminase (EC 3.5.4.5), encoded by g.2862.peg.790 or g.2862.peg.927.
- CMP + H2O -> Cytidine + phosphate in the cytosol. 5-Nucleotidase (CMP) (EC 3.1.3.5, 3.1.3.91), encoded by g.2862.peg.2202.
- dTMP + H2O -> phosphate + Thymidine in the cytosol. 5-Nucleotidase (dTMP) (EC 3.1.3.35, 3.1.3.5, 3.1.3.89), encoded by g.2862.peg.2202.

Subsystem: Pyrimidine catabolism